Path2Models BMID000000141039: Pantothenate and CoA biosynthesis
Organism: Agrobacterium sp. (strain H13-3)
22 reactions and 42 genes.
The model assigns no subsystems; reactions are grouped by the KEGG pathway of their KEGG reaction, so a group may be only a fragment of its pathway. Arrows are two-way because the pipeline did not curate directions.

1. pyruvate:pyruvate acetaldehydetransferase (decarboxylating), EC 2.2.1.6, 4.1.3.18
   H(+) + 2 pyruvate ⇌ CO(2) + 2-acetyllactate  (intracellular)
   Genes: AGROH133_07295 or AGROH133_07296 or AGROH133_07491 or AGROH133_14698 or MetaCyc_GH59_4618_MONOMER or MetaCyc_GH59_5128_MONOMER or MetaCyc_GH59_1989_MONOMER or MetaCyc_GH59_1990_MONOMER or MetaCyc_GH59_2077_MONOMER

2. 2,3-Dihydroxy-3-methylbutanoate:NADP+ oxidoreductase (isomerizing), EC 1.1.1.86
   H(+) + 2-acetyllactate + NADPH ⇌ NADP(+) + 2,3-dihydroxy-3-methylbutanoate  (intracellular)
   Genes: AGROH133_07255 or MetaCyc_GH59_1970_MONOMER

3. 2,3-Dihydroxy-3-methylbutanoate hydro-lyase, EC 4.2.1.9
   2,3-dihydroxy-3-methylbutanoate ⇌ H2O + 3-methyl-2-oxobutanoate  (intracellular)
   Genes: AGROH133_07098 or AGROH133_09126 or AGROH133_10887 or AGROH133_12576 or MetaCyc_GH59_3428_MONOMER or MetaCyc_GH59_4119_MONOMER or MetaCyc_GH59_1887_MONOMER or MetaCyc_GH59_2700_MONOMER

4. L-Valine:2-oxoglutarate aminotransferase, EC 2.6.1.42, 2.6.1.6
   3-methyl-2-oxobutanoate + L-glutamate ⇌ L-valine zwitterion + 2-oxoglutarate  (intracellular)
   Genes: AGROH133_04626 or MetaCyc_GH59_811_MONOMER

5. 5,10-Methylenetetrahydrofolate:3-methyl-2-oxobutanoate hydroxymethyltransferase, EC 2.1.2.11
   (6R)-5,10-methylenetetrahydrofolate + H2O + 3-methyl-2-oxobutanoate ⇌ (6S)-5,6,7,8-tetrahydrofolate + 2-dehydropantoate  (intracellular)
   Genes: AGROH133_11619 or MetaCyc_GH59_3709_MONOMER

6. (R)-Pantoate:NADP+ 2-oxidoreductase, EC 1.1.1.169
   H(+) + NADPH + 2-dehydropantoate ⇌ NADP(+) + (R)-pantoate  (intracellular)
   Genes: AGROH133_12641

7. 5,6-Dihydrouracil:NADP+ oxidoreductase, EC 1.3.1.1, 1.3.1.2
   H(+) + uracil + NADPH ⇌ NADP(+) + 5,6-dihydrouracil  (intracellular)

8. 5,6-Dihydrouracil amidohydrolase, EC 3.5.2.2
   H2O + 5,6-dihydrouracil ⇌ H(+) + N-carbamoyl-beta-alaninate  (intracellular)
   Genes: AGROH133_08153 or MetaCyc_GH59_2323_MONOMER

9. N-Carbamoyl-beta-alanine amidohydrolase, EC 3.5.1.6
   2 H(+) + H2O + N-carbamoyl-beta-alaninate ⇌ CO(2) + beta-alanine zwitterion + NH4(+)  (intracellular)
   Genes: MetaCyc_GH59_5357_MONOMER or MetaCyc_GH59_2322_MONOMER

10. (R)-Pantoate:beta-alanine ligase (AMP-forming), EC 6.3.2.1
   H(+) + diphosphate(3-) + AMP + (R)-pantothenate ⇌ beta-alanine zwitterion + ATP + (R)-pantoate  (intracellular)
   Genes: AGROH133_11618 or MetaCyc_GH59_3708_MONOMER

11. Pantothenate amidohydrolase, EC 3.5.1.22
   H2O + (R)-pantothenate ⇌ beta-alanine zwitterion + (R)-pantoate  (intracellular)
   Genes: AGROH133_11618

12. N-[(R)-4'-Phosphopantothenoyl]-L-cysteine carboxy-lyase, EC 4.1.1.36
   H(+) + N-[(R)-4-phosphonatopantothenoyl]-L-cysteinate ⇌ CO(2) + D-pantetheine 4'-phosphate  (intracellular)
   Genes: AGROH133_03473 or MetaCyc_GH59_305_MONOMER

13. ATP:pantothenate 4'-phosphotransferase, EC 2.7.1.33, 2.7.1.34
   H(+) + D-pantetheine 4'-phosphate + ADP ⇌ pantetheine + ATP  (intracellular)
   Genes: AGROH133_02847

14. ATP:pantetheine-4'-phosphate adenylyltransferase, EC 2.7.7.3
   H(+) + ATP + D-pantetheine 4'-phosphate ⇌ diphosphate(3-) + 3'-dephospho-CoA(2-)  (intracellular)
   Genes: AGROH133_06560 or MetaCyc_GH59_1644_MONOMER

15. ATP:dephospho-CoA 3'-phosphotransferase, EC 2.7.1.24
   H(+) + CoA + ADP ⇌ ATP + 3'-dephospho-CoA(2-)  (intracellular)
   Genes: AGROH133_02805 or MetaCyc_GH59_4_MONOMER

16. Dephospho-CoA nucleotidohydrolase, EC 3.6.1.9
   H2O + 3'-dephospho-CoA(2-) ⇌ 2 H(+) + AMP + D-pantetheine 4'-phosphate  (intracellular)
   Genes: AGROH133_06560

17. [Acyl-carrier-protein] 4'-pantetheine-phosphohydrolase, EC 3.1.4.14
   H2O + holo-[acyl-carrier protein] ⇌ apo-[acyl-carrier protein] + D-pantetheine 4'-phosphate  (intracellular)
   Genes: MetaCyc_GH59_1135_MONOMER

18. CoA:apo-[acyl-carrier-protein] pantetheinephosphotransferase, EC 2.7.8.-, 2.7.8.7
   CoA + apo-[acyl-carrier protein] ⇌ adenosine 3',5'-bisphosphate + holo-[acyl-carrier protein]  (intracellular)
   Genes: AGROH133_05025 or MetaCyc_GH59_976_MONOMER

19. (R)-4'-Phosphopantothenate:L-cysteine ligase, EC 6.3.2.5
   H(+) + diphosphate(3-) + AMP + N-[(R)-4-phosphonatopantothenoyl]-L-cysteinate ⇌ ATP + (R)-4'-phosphopantothenate + L-cysteine zwitterion  (intracellular)
   Genes: AGROH133_03473

20. (R)-4'-Phosphopantothenate:L-cysteine ligase, EC 6.3.2.5
   (R)-4'-phosphopantothenate + L-cysteine zwitterion + CTP(3-) ⇌ H(+) + diphosphate(3-) + CMP + N-[(R)-4-phosphonatopantothenoyl]-L-cysteinate  (intracellular)
   Genes: AGROH133_03473 or MetaCyc_GH59_305_MONOMER

21. ATP:pantothenate 4'-phosphotransferase, EC 2.7.1.33
   H(+) + N-[(R)-4-phosphonatopantothenoyl]-L-cysteinate + ADP ⇌ ATP + N-[(R)-pantothenoyl]-L-cysteinate  (intracellular)
   Genes: AGROH133_02847

22. ATP:pantothenate 4'-phosphotransferase, EC 2.7.1.33
   H(+) + (R)-4'-phosphopantothenate + ADP ⇌ ATP + (R)-pantothenate  (intracellular)
   Genes: AGROH133_02847 or MetaCyc_GH59_38_MONOMER or MetaCyc_GH59_66_MONOMER

Genes: AGROH133_08153, MetaCyc_GH59_2323_MONOMER, AGROH133_04626, MetaCyc_GH59_811_MONOMER, AGROH133_07098, AGROH133_09126, AGROH133_10887, AGROH133_12576, MetaCyc_GH59_3428_MONOMER, MetaCyc_GH59_4119_MONOMER, MetaCyc_GH59_1887_MONOMER, MetaCyc_GH59_2700_MONOMER, AGROH133_07295, AGROH133_07296, AGROH133_07491, AGROH133_14698, MetaCyc_GH59_4618_MONOMER, MetaCyc_GH59_5128_MONOMER, MetaCyc_GH59_1989_MONOMER, MetaCyc_GH59_1990_MONOMER, MetaCyc_GH59_2077_MONOMER, AGROH133_11618, MetaCyc_GH59_3708_MONOMER, AGROH133_02805, MetaCyc_GH59_4_MONOMER, AGROH133_05025, MetaCyc_GH59_976_MONOMER, AGROH133_02847, AGROH133_03473, MetaCyc_GH59_305_MONOMER, MetaCyc_GH59_38_MONOMER, MetaCyc_GH59_66_MONOMER, AGROH133_12641, AGROH133_11619, MetaCyc_GH59_3709_MONOMER, AGROH133_07255, MetaCyc_GH59_1970_MONOMER, AGROH133_06560, MetaCyc_GH59_1644_MONOMER, MetaCyc_GH59_1135_MONOMER, MetaCyc_GH59_5357_MONOMER, MetaCyc_GH59_2322_MONOMER